# Cardiolipin Biosynthesis CL(a-13:0/i-14:0/17:0/i-22:0) (PW591331)

Organism: Bos taurus
Category: Metabolic
Propagated by homology from PW397010

## Description
Cardiolipin (CL) is an important component of the inner mitochondrial membrane where it constitutes about 20% of the total lipid composition. It is essential for the optimal function of numerous enzymes that are involved in mitochondrial energy metabolism (Wikipedia). Cardiolipin biosynthesis occurs mainly in the mitochondria, but there also exists an alternative synthesis route for CDP-diacylglycerol that takes place in the endoplasmic reticulum. This second route may supplement this pathway. All membrane-localized enzymes are coloured dark green in the image. First, dihydroxyacetone phosphate (or glycerone phosphate) from glycolysis is used by the cytosolic enzyme glycerol-3-phosphate dehydrogenase [NAD(+)] to synthesize sn-glycerol 3-phosphate. Second, the mitochondrial outer membrane enzyme glycerol-3-phosphate acyltransferase esterifies an acyl-group to the sn-1 position of sn-glycerol 3-phosphate to form 1-acyl-sn-glycerol 3-phosphate (lysophosphatidic acid or LPA). Third, the enzyme 1-acyl-sn-glycerol-3-phosphate acyltransferase converts LPA into phosphatidic acid (PA or 1,2-diacyl-sn-glycerol 3-phosphate) by esterifying an acyl-group to the sn-2 position of the glycerol backbone. PA is then transferred to the inner mitochondrial membrane to continue cardiolipin synthesis. Fourth, magnesium-dependent phosphatidate cytidylyltransferase catalyzes the conversion of PA into CDP-diacylglycerol. Fifth, CDP-diacylglycerol--glycerol-3-phosphate 3-phosphatidyltransferase synthesizes phosphatidylglycerophosphate (PGP). Sixth, phosphatidylglycerophosphatase and protein-tyrosine phosphatase dephosphorylates PGP to form phosphatidylglycerol (PG). Last, cardiolipin synthase catalyzes the synthesis of cardiolipin by transferring a phosphatidyl group from a second CDP-diacylglycerol to PG. It requires a divalent metal cation cofactor.

## Reactions among these elements
1. Dihydroxyacetone phosphate + NADH => Glycerol 3-phosphate + NAD; catalyst: Glycerol-3-phosphate dehydrogenase [NAD(+)], cytoplasmic (GPD1)
2. Anteisotridecanoyl-CoA + Glycerol 3-phosphate => Coenzyme A + LysoPA(a-13:0/0:0); catalyst: Glycerol-3-phosphate acyltransferase
3. LysoPA(a-13:0/0:0) + Isotetradecanoyl-CoA => PA(a-13:0/i-14:0) + Coenzyme A; catalyst: 1-Acyl-sn-glycerol-3-phosphate acyltransferase epsilon
4. Cytidine triphosphate + PA(a-13:0/i-14:0) => Pyrophosphate + CDP-DG(a-13:0/i-14:0); catalyst: Phosphatidate cytidylyltransferase 2
5. CDP-DG(a-13:0/i-14:0) + Glycerol 3-phosphate => PGP(a-13:0/i-14:0) + Cytidine monophosphate; catalyst: CDP-diacylglycerol--glycerol-3-phosphate 3-phosphatidyltransferase, mitochondrial

## Proteins
Glycerol-3-phosphate dehydrogenase [NAD(+)], cytoplasmic (GPD1, Q5EA88); Glycerol-3-phosphate dehydrogenase [NAD(+)], cytoplasmic (GPD1, Q2HJE6); Phosphatidate cytidylyltransferase 2 (CDS2, A0JNC1); CDP-diacylglycerol--glycerol-3-phosphate 3-phosphatidyltransferase, mitochondrial (PGS1, Q2KJ28); Glycerol-3-phosphate acyltransferase; 1-Acyl-sn-glycerol-3-phosphate acyltransferase epsilon; Phosphatidylglycerophosphatase and protein-tyrosine phosphatase 1; Cardiolipin synthase

## Genes in the diagram
GPAM, AGPAT4, PTPMT1, CRLS1

## Metabolites
Anteisotridecanoyl-CoA; CDP-DG(a-13:0/i-14:0); Coenzyme A; Cytidine monophosphate; Cytidine triphosphate; Dihydroxyacetone phosphate; Glycerol 3-phosphate; Hydrogen Ion; Isotetradecanoyl-CoA; LysoPA(a-13:0/0:0); NAD; NADH; PA(a-13:0/i-14:0); PG(16:0/16:0); PGP(a-13:0/i-14:0); Phosphate; Pyrophosphate; Water